AGORA2 Mobiluncus mulieris 28 1: Exchange/demand reaction
Organism: Mobiluncus mulieris 28 1
117 reactions and 101 genes.
Reactions are grouped by the subsystem they have in other AGORA2 strains.

reaction | equation | compartment | EC | gene rule | PMID
DM_atp_c_: Demand for ATP, Cytosolic | ATP + H2O → ADP + H+ + phosphate | cytoplasm | - | - | -
dreplication: DNA replication | → DNA replication | cytoplasm | - | HMPREF0578_RS08540 and HMPREF0578_RS07365 and (HMPREF0578_RS05655 or HMPREF0578_RS11050 or HMPREF0578_RS03650 or HMPREF0578_RS08415) and HMPREF0578_RS08520 and HMPREF0578_RS10670 and unknown gene and HMPREF0578_RS10370 and unknown gene and HMPREF0578_RS06320 and HMPREF0578_RS02510 and HMPREF0578_RS08515 and HMPREF0578_RS06330 and HMPREF0578_RS01860 and HMPREF0578_RS03880 and HMPREF0578_RS04425 and unknown genes and HMPREF0578_RS05700 and unknown gene and HMPREF0578_RS08535 and HMPREF0578_RS00750 and HMPREF0578_RS01550 and HMPREF0578_RS10665 | -
pbiosynthesis: Protein biosynthesis | → Protein biosynthesis | cytoplasm | - | HMPREF0578_RS00640 and HMPREF0578_RS08920 and HMPREF0578_RS06635 and HMPREF0578_RS04740 and HMPREF0578_RS04705 and HMPREF0578_RS04590 and HMPREF0578_RS04735 and HMPREF0578_RS06530 and HMPREF0578_RS04745 and HMPREF0578_RS03420 and HMPREF0578_RS00920 and unknown gene and HMPREF0578_RS04165 and HMPREF0578_RS04565 and HMPREF0578_RS00150 and HMPREF0578_RS08410 and HMPREF0578_RS02360 and HMPREF0578_RS04575 and HMPREF0578_RS04535 and HMPREF0578_RS04715 and HMPREF0578_RS02660 and HMPREF0578_RS10080 and HMPREF0578_RS04700 and HMPREF0578_RS08420 and HMPREF0578_RS06670 and HMPREF0578_RS07830 and HMPREF0578_RS07825 and HMPREF0578_RS04380 and HMPREF0578_RS08345 and HMPREF0578_RS04720 and HMPREF0578_RS04610 and HMPREF0578_RS07860 and HMPREF0578_RS03780 and unknown gene and HMPREF0578_RS06650 and HMPREF0578_RS06805 and HMPREF0578_RS02925 and HMPREF0578_RS08405 and HMPREF0578_RS04600 and HMPREF0578_RS04605 and HMPREF0578_RS08510 and HMPREF0578_RS04580 and HMPREF0578_RS04730 and HMPREF0578_RS04370 and HMPREF0578_RS04955 and HMPREF0578_RS07405 and HMPREF0578_RS03950 and HMPREF0578_RS01990 and HMPREF0578_RS10455 and HMPREF0578_RS06685 and HMPREF0578_RS03840 and HMPREF0578_RS03785 and HMPREF0578_RS11790 and HMPREF0578_RS10460 and HMPREF0578_RS04430 and HMPREF0578_RS04530 and HMPREF0578_RS03960 and HMPREF0578_RS04470 and HMPREF0578_RS04710 and HMPREF0578_RS04570 and HMPREF0578_RS09190 and HMPREF0578_RS04950 and HMPREF0578_RS04780 and HMPREF0578_RS04725 and unknown gene and HMPREF0578_RS03955 and HMPREF0578_RS04585 and HMPREF0578_RS09240 and HMPREF0578_RS04595 and HMPREF0578_RS11370 and HMPREF0578_RS04785 and HMPREF0578_RS02930 and HMPREF0578_RS04560 and unknown genes and HMPREF0578_RS09170 and HMPREF0578_RS04795 | -
rtranscription: RNA transcription | → RNA transcription | cytoplasm | - | HMPREF0578_RS08120 and HMPREF0578_RS08115 and HMPREF0578_RS08435 and unknown gene and HMPREF0578_RS04790 and HMPREF0578_RS07440 and unknown gene and HMPREF0578_RS10505 and HMPREF0578_RS09185 and unknown genes and HMPREF0578_RS06285 and unknown gene | -
Boundary reactions, cytoplasm, leaves the system: 5-deoxyribose.
Boundary reactions, cytoplasm, both ways: 4,5-dihydroxy-2,3-pentanedione; Produced biomass; Peptidoglycan polymer (n-1 subunits).
Boundary reactions, extracellular, both ways: meso-2,6-Diaminoheptanedioate; 4-hydroxybenzoate; Acetate; N-acetyl-D-glucosamine; Adenosylcobalamin; L-alanine; L-alanyl-L-aspartate; L-alanyl-L-glutamine; L-alanyl-L-glutamate; L-alanylglycine; L-alanyl-L-histidine; L-alanyl-L-leucine; L-alanyl-L-threonine; Allantoin; L-arabinose; Arbutin; L-arginine; L-asparagine; calcium(2+); Cob(I)alamin; Cob(II)alamin; Cadmium; L-cysteinylglycine; Chloride; Carbon dioxide; Co2+; cytosine; Cu2+; Gemcitabine; 2,2-Difluorodeoxyuridine; 2-deoxy-D-ribose; Fe2+; Fe3+; Folate; Formate; D-Fructose; Fumarate; D-Galactose; galactitol; D-Glucosamine; D-glucose; L-glutamate; Glycyl-L-asparagine; Glycyl-L-aspartate; Glycerol; Glycerol 3-phosphate; Gly-Cys; Glycyl-L-glutamine; Glycyl-L-glutamate; Glycylleucine; Glycyl-L-methionine; Glycylphenylalanine; Glycylproline; Glycyl-L-tyrosine; proton; Water; Hg2+; L-histidine; Hypoxanthine; L-isoleucine; myo-inositol; potassium; L-lactate; L-leucine; L-lysine; Maltose; Maltohexaose; maltotriose; D-Mannose; D-Methionine; L-methionine; L-methionyl-L-alanine; L-methionine-R-sulfoxide; L-Methionine Sulfoxide; magnesium; Mn2+; D-Mannitol; Menaquinone 7; Sodium; Nicotinate; Ammonium; O2; octadecanoate (n-C18:0); Ornithine; Lead; L-phenylalanine; Protoheme; hydrogenphosphate; Diphosphate; L-proline; Putrescine; D-ribose; Riboflavin; Salicin; D-glucitol; L-serine; sulfate; Spermidine; Succinate; Sucrose; Thiamin; Thymidine; Trehalose; L-tryptophan; L-tyrosine; uracil; L-valine; aldehydo-D-xylose; Zinc.

Genes: HMPREF0578_RS08540, HMPREF0578_RS07365, HMPREF0578_RS05655, HMPREF0578_RS11050, HMPREF0578_RS03650, HMPREF0578_RS08415, HMPREF0578_RS08520, HMPREF0578_RS10670, HMPREF0578_RS10370, HMPREF0578_RS06320, HMPREF0578_RS02510, HMPREF0578_RS08515, HMPREF0578_RS06330, HMPREF0578_RS01860, HMPREF0578_RS03880, HMPREF0578_RS04425, HMPREF0578_RS05700, HMPREF0578_RS08535, HMPREF0578_RS00750, HMPREF0578_RS01550, HMPREF0578_RS10665, HMPREF0578_RS00640, HMPREF0578_RS08920, HMPREF0578_RS06635, HMPREF0578_RS04740, HMPREF0578_RS04705, HMPREF0578_RS04590, HMPREF0578_RS04735, HMPREF0578_RS06530, HMPREF0578_RS04745, HMPREF0578_RS03420, HMPREF0578_RS00920, HMPREF0578_RS04165, HMPREF0578_RS04565, HMPREF0578_RS00150, HMPREF0578_RS08410, HMPREF0578_RS02360, HMPREF0578_RS04575, HMPREF0578_RS04535, HMPREF0578_RS04715, HMPREF0578_RS02660, HMPREF0578_RS10080, HMPREF0578_RS04700, HMPREF0578_RS08420, HMPREF0578_RS06670, HMPREF0578_RS07830, HMPREF0578_RS07825, HMPREF0578_RS04380, HMPREF0578_RS08345, HMPREF0578_RS04720, HMPREF0578_RS04610, HMPREF0578_RS07860, HMPREF0578_RS03780, HMPREF0578_RS06650, HMPREF0578_RS06805, HMPREF0578_RS02925, HMPREF0578_RS08405, HMPREF0578_RS04600, HMPREF0578_RS04605, HMPREF0578_RS08510, HMPREF0578_RS04580, HMPREF0578_RS04730, HMPREF0578_RS04370, HMPREF0578_RS04955, HMPREF0578_RS07405, HMPREF0578_RS03950, HMPREF0578_RS01990, HMPREF0578_RS10455, HMPREF0578_RS06685, HMPREF0578_RS03840, HMPREF0578_RS03785, HMPREF0578_RS11790, HMPREF0578_RS10460, HMPREF0578_RS04430, HMPREF0578_RS04530, HMPREF0578_RS03960, HMPREF0578_RS04470, HMPREF0578_RS04710, HMPREF0578_RS04570, HMPREF0578_RS09190, HMPREF0578_RS04950, HMPREF0578_RS04780, HMPREF0578_RS04725, HMPREF0578_RS03955, HMPREF0578_RS04585, HMPREF0578_RS09240, HMPREF0578_RS04595, HMPREF0578_RS11370, HMPREF0578_RS04785, HMPREF0578_RS02930, HMPREF0578_RS04560, HMPREF0578_RS09170, HMPREF0578_RS04795, HMPREF0578_RS08120, HMPREF0578_RS08115, HMPREF0578_RS08435, HMPREF0578_RS04790, HMPREF0578_RS07440, HMPREF0578_RS10505, HMPREF0578_RS09185, HMPREF0578_RS06285